Glycine, serine, alanine, and threonine metabolism in Enterobacter aerogenes KCTC 2190
Subsystem of AGORA 1.03 Enterobacter aerogenes KCTC 2190, a genome-scale metabolic model of Enterobacter aerogenes KCTC 2190. It holds 25 reactions and 36 genes.

1. Aminoacetone:Oxygen Oxidoreductase (Deaminating) (Flavin-Containing) (AACTOOR), EC 1.4.3.21, 1.4.3.4, 1.4.3.6
   ammonioacetone + H2O + O2 => Hydrogen peroxide + methylglyoxal + Ammonium  (cytosol)
   Genes: g.55.peg.3561

2. aspartate kinase, irreversible (ASPKi)
   L-aspartate(1-) + ATP => 4-Phospho-L-aspartate + ADP  (cytosol)
   Genes: 1028307.3.peg.1512 or 1028307.3.peg.1661 or 1028307.3.peg.2128

3. aspartate-semialdehyde dehydrogenase (ASAD), EC 1.2.1.11
   L-Aspartate 4-semialdehyde + NADP+ + phosphate <=> 4-Phospho-L-aspartate + H+ + NADPH  (cytosol)
   Genes: 1028307.3.peg.1078

4. choline dehydrogenase (CHOLD), EC 1.1.1, 1.1.1.1
   Choline + NAD+ => betaine aldehyde + H+ + NADH  (cytosol)
   Genes: g.55.peg.1000 or (g.55.peg.34 or g.55.peg.3237 or g.55.peg.2537 or g.55.peg.1299 or g.55.peg.345 or g.55.peg.4844 or g.55.peg.3247)

5. betaine-aldehyde dehydrogenase (BETALDHx), EC 1.2.1.8
   betaine aldehyde + H2O + NAD+ => glycine betaine + 2 H+ + NADH  (cytosol)
   Genes: g.55.peg.1394

6. betaine-aldehyde dehydrogenase (BETALDHy), EC 1.2.1.8
   betaine aldehyde + H2O + NADP+ => glycine betaine + 2 H+ + NADPH  (cytosol)
   Genes: g.55.peg.1394

7. pro-D[c]:oxygen oxidoreductase (deaminating) (D_PROHOX)
   O2 + D-proline => 1-pyrroline-2-carboxylate + Hydrogen peroxide + H+  (cytosol)
   Genes: g.55.peg.1136

8. homoserine dehydrogenase (NADH) (HSDx)
   L-homoserine + NAD+ <=> L-Aspartate 4-semialdehyde + H+ + NADH  (cytosol)
   Genes: 1028307.3.peg.1512 or 1028307.3.peg.2128

9. homoserine dehydrogenase (NADPH) (HSDy), EC 1.1.1.3
   L-homoserine + NADP+ <=> L-Aspartate 4-semialdehyde + H+ + NADPH  (cytosol)
   Genes: 1028307.3.peg.1512 or 1028307.3.peg.2128

10. homoserine kinase (HSK), EC 2.7.1.39
   ATP + L-homoserine => ADP + H+ + O-phosphonato-L-homoserine(2-)  (cytosol)
   Genes: 1028307.3.peg.2129

11. Threonine Synthase (THRS), EC 4.2.3.1
   H2O + O-phosphonato-L-homoserine(2-) => phosphate + L-threonine  (cytosol)
   Genes: 1028307.3.peg.2130

12. Threonine aldolase (THRAi)
   L-threonine => acetaldehyde + Glycine  (cytosol)
   Genes: 1028307.3.peg.2992

13. glycine-cleavage complex (GCCa), EC 1.4.4.2
   Glycine + H+ + Lipoylprotein => S-Aminomethyldihydrolipoylprotein + CO2  (cytosol)
   Genes: g.55.peg.4341

14. glycine cleavage complex (GCCb), EC 2.1.2.10
   S-Aminomethyldihydrolipoylprotein + 5,6,7,8-Tetrahydrofolate => Dihydrolipolprotein + 5,10-Methylenetetrahydrofolate + Ammonium  (cytosol)
   Genes: (g.55.peg.4421 and g.55.peg.4084) or g.55.peg.466

15. glycine-cleavage complex (GCCc), EC 1.8.1.4
   Dihydrolipolprotein + NAD+ => H+ + Lipoylprotein + NADH  (cytosol)
   Genes: g.55.peg.1943 or (g.55.peg.4341 and g.55.peg.4421) or (unknown gene and g.55.peg.4421 and unknown gene)

16. glycine C-acetyltransferase (GLYAT), EC 2.3.1.29, 2.3.1.37
   Acetyl-CoA + Glycine <=> L-2-amino-3-oxobutanoic acid + CoA  (cytosol)
   Genes: 1028307.3.peg.1255

17. L-threonine dehydrogenase (THRD), EC 1.1.1.103
   NAD+ + L-threonine => L-2-amino-3-oxobutanoic acid + H+ + NADH  (cytosol)
   Genes: 1028307.3.peg.1254

18. L-Threonine Deaminase (THRD_L), EC 4.3.1.19
   L-threonine => 2-Oxobutanoate + Ammonium  (cytosol)
   Genes: 1028307.3.peg.1539 or 1028307.3.peg.4391

19. 3-Phospho-D-glycerateNAD+ 2-oxidoreductase (PGCDr)
   3-Phospho-D-glycerate + NAD+ <=> 3-phosphonatooxypyruvate(3-) + H+ + NADH  (cytosol)
   Genes: 1028307.3.peg.3139 or 1028307.3.peg.581

20. Phosphoserine Transaminase (PSERT), EC 2.6.1.52
   3-phosphonatooxypyruvate(3-) + L-glutamate(1-) => 2-Oxoglutarate + O-Phospho-L-serine  (cytosol)
   Genes: 1028307.3.peg.3025

21. Phosphoserine Phosphatase (L-Serine) (PSP_L), EC 3.1.3.3
   H2O + O-Phospho-L-serine => phosphate + L-serine  (cytosol)
   Genes: 1028307.3.peg.2113 or 1028307.3.peg.2429

22. L-Serine hydro-lyase (adding homocysteine) (CYSTS2)
   Hydrogen sulfide + L-serine => L-cysteine + H2O  (cytosol)
   Genes: g.55.peg.3246

23. glycine hydroxymethyltransferase (GHMT2)
   L-serine + 5,6,7,8-Tetrahydrofolate => Glycine + H2O + 5,10-Methylenetetrahydrofolate  (cytosol)
   Genes: 1028307.3.peg.158

24. serine-pyruvate aminotransferase (SPTc), EC 2.6.1.51
   pyruvate + L-serine <=> L-alanine + 3-hydroxypyruvate  (cytosol)
   Genes: g.55.peg.3002 and g.55.peg.3002

25. d_Serine deaminase (SERD_D), EC 4.3.1.18
   D-serine => Ammonium + pyruvate  (cytosol)
   Genes: g.55.peg.409